Path2Models BMID000000141925: Aminobenzoate degradation
Organism: Caulobacter segnis (strain ATCC 21756 / DSM 7131 / JCM 7823 / NBRC 15250 / LMG 17158 / TK0059)
12 reactions and 31 genes.
The model assigns no subsystems; reactions are grouped by the KEGG pathway of their KEGG reaction, so a group may be only a fragment of its pathway. Arrows are two-way because the pipeline did not curate directions.

- H2O + crotonoyl-CoA(4-) ⇌ (S)-3-hydroxybutanoyl-CoA(4-) in the intracellular. (S)-3-Hydroxybutanoyl-CoA hydro-lyase (EC 4.2.1.-, 4.2.1.116, 4.2.1.17, 4.2.1.55), encoded by Cseg_1652 or Cseg_1964 or Cseg_3787 or Cseg_4266 or MetaCyc_GHVG_382_MONOMER or MetaCyc_GHVG_1137_MONOMER or MetaCyc_GHVG_1677_MONOMER or MetaCyc_GHVG_1994_MONOMER or MetaCyc_GHVG_2173_MONOMER or MetaCyc_GHVG_2381_MONOMER or MetaCyc_GHVG_2858_MONOMER or MetaCyc_GHVG_3117_MONOMER or MetaCyc_GHVG_3399_MONOMER or MetaCyc_GHVG_3699_MONOMER or MetaCyc_GHVG_3841_MONOMER or MetaCyc_GHVG_4325_MONOMER.
- H2O + 4-nitrophenyl phosphate ⇌ H(+) + 4-nitrophenolate + phosphate in the intracellular. 4-Nitrophenyl phosphate phosphohydrolase (EC 3.1.3.1, 3.1.3.2, 3.1.3.41), encoded by Cseg_0519 or Cseg_1675 or Cseg_2639 or Cseg_2456 or Cseg_3136 or Cseg_3780 or Cseg_3939.
- H2O + benzamide ⇌ NH4(+) + benzoate in the intracellular. Acylamide aminohydrolase (EC 3.5.1.13, 3.5.1.4, 3.5.5.1), encoded by Cseg_1263 or Cseg_1619.
- H2O + benzaldehyde + NAD(+) ⇌ 2 H(+) + NADH(2-) + benzoate in the intracellular. Benzaldehyde:NAD+ oxidoreductase (EC 1.17.1.4, 1.2.1.21, 1.2.1.24, 1.2.1.28, 1.2.1.29, 1.2.1.3, 1.2.1.36, 1.2.1.39, 1.2.1.5, 1.2.1.64, 1.5.1.12), encoded by Cseg_1739 or MetaCyc_GHVG_1769_MONOMER.
- H2O + benzaldehyde + NADP(+) ⇌ 2 H(+) + benzoate + NADPH in the intracellular. benzaldehyde:NADP+ oxidoreductase (EC 1.2.1.28, 1.2.1.5, 1.2.1.7), encoded by Cseg_1739.
- H2O + 4-hydroxybenzaldehyde + NAD(+) ⇌ 2 H(+) + NADH(2-) + 4-hydroxybenzoate in the intracellular. 4-hydroxybenzaldehyde:NAD+ oxidoreductase (EC 1.17.1.4, 1.2.1.28, 1.2.1.64, 1.2.1.67), encoded by Cseg_1739.
- H2O + NADP(+) + 4-hydroxybenzaldehyde ⇌ 2 H(+) + 4-hydroxybenzoate + NADPH in the intracellular. 4-Hydroxybenzaldehyde:NADP+ oxidoreductase (EC 1.2.1.-, 1.2.1.64, 1.2.1.7), encoded by Cseg_1739.
- H2O + 3,4-dihydroxybenzoate + formaldehyde + NAD(+) ⇌ H(+) + NADH(2-) + dioxygen + vanillate in the intracellular. vanillate:oxygen oxidoreductase (demethylating) (EC 1.14.13.82), encoded by Cseg_2340 or Cseg_2341.
- 3 H(+) + NADH(2-) + anthranilate + dioxygen ⇌ CO(2) + NH4(+) + catechol + NAD(+) in the intracellular. Anthranilate,NADH:oxygen oxidoreductase (1,2-hydroxylating, deaminating, decarboxylating) (EC 1.14.12.1), encoded by Cseg_0159 or Cseg_3012.
- 3 H(+) + anthranilate + dioxygen + NADPH ⇌ CO(2) + NH4(+) + catechol + NADP(+) in the intracellular. Anthranilate,NADPH:oxygen oxidoreductase (1,2-hydroxylating, deaminating, decarboxylating) (EC 1.14.12.1), encoded by Cseg_0159 or Cseg_3012.
- H(+) + cob(I)alamin + vanillate ⇌ 3,4-dihydroxybenzoate + Methylcobalamin in the intracellular. R07668 (EC 2.1.1.-), encoded by Cseg_2340 or Cseg_2341.
- 3,4-dihydroxybenzoate + 5-methyltetrahydrofolate(2-) ⇌ (6S)-5,6,7,8-tetrahydrofolate + vanillate in the intracellular. RXN-2.c (EC 2.1.1.-), encoded by Cseg_2340 or Cseg_2341.